AGORA2 Enterococcus faecalis RM4679: Squalene and cholesterol synthesis
Organism: Enterococcus faecalis RM4679
5 reactions and 5 genes.

- CoA + H+ + Hydroxymethylglutaryl-CoA <-> Acetoacetyl-CoA + Acetyl-CoA + H2O in the cytosol. Hydroxymethylglutaryl CoA synthase (EC 2.3.3.10), encoded by UCO_RS11270.
- ATP + (R)-mevalonate -> (R)-5-phosphonatomevalonate(3-) + ADP + H+ in the cytosol. Mevalonate Kinase (ATP) Cytosol, encoded by UCO_RS08840.
- (R)-5-phosphonatomevalonate(3-) + ATP -> (R)-5-Diphosphomevalonate + ADP in the cytosol. Phosphomevalonate Kinase, Cytosol, encoded by UCO_RS08830.
- (R)-5-Diphosphomevalonate + ATP -> ADP + CO2 + Isopentenyl diphosphate + phosphate in the cytosol. Diphosphomevalonate Decarboxylase, Cytosol, encoded by UCO_RS08835.
- Isopentenyl diphosphate <-> Dimethylallyl diphosphate in the cytosol. Isopentenyl-Diphosphate D-Isomerase (EC 5.3.3.2), encoded by UCO_RS08825.

Genes: UCO_RS08835, UCO_RS11270, UCO_RS08825, UCO_RS08840, UCO_RS08830